Phenylalanine, tyrosine and tryptophan biosynthesis in Nocardia pseudobrasiliensis
Subsystem of 45979.5 (emmamglass/ProbioticsAndWomensHealth), a genome-scale metabolic model of Nocardia pseudobrasiliensis. It holds 17 reactions and 35 genes.
The model file names no subsystems; reactions are grouped by the subsystem or pathway that their identifiers have in BiGG, VMH, KEGG or MetaCyc, so a group may be only a fragment of its pathway.
Gene identifiers with a prefix, such as ptp:RCA23_c30470, appear to be sequence matches in KEGG and can belong to other species.

1. Shikimate 5-Dehydrogenase (rxn27110_c), EC 1.1.1.25, 1.1.1.282
   Shikimate + NADP <-> 3-Dehydroshikimate + NADPH + H+  (cytosol)
   Genes: ptp:RCA23_c30470 or msu:MS0133 or ntp:CRH09_22585

2. 3-DEHYDROQUINATE-DEHYDRATASE-RXN (rxn30580_c), EC 4.2.1.10
   5-Dehydroquinate <-> H2O + 3-Dehydroshikimate  (cytosol)
   Genes: ntp:CRH09_38620

3. Dahpsyn-Rxn.N (rxn38069_c), EC 2.5.1.54, 4.1.2.15
   H2O + Phosphoenolpyruvate + D-Erythrose4-phosphate -> DAHP + Phosphate  (cytosol)
   Genes: sacg:FDZ84_20980 or nod:FOH10_27885 or ace:Acel_0984 or ntp:CRH09_12560 or salj:SMD11_3255 or nbr:O3I_033225

4. 3-Dehydroquinate-Synthase-Rxn.D (rxn32559_c), EC 4.2.3.4
   DAHP -> 5-Dehydroquinate + Phosphate  (cytosol)
   Genes: ntp:CRH09_22575 or nah:F5544_28035

5. L-Arogenate hydro-lyase (decarboxylating) (rxn19253_c), EC 4.2.1.51, 4.2.1.91
   Pretyrosine + H+ -> H2O + CO2 + L-Phenylalanine  (cytosol)
   Genes: ntp:CRH09_00600 or rhz:RHPLAN_60260 or svc:STVA_04140 or kpp:A79E_1121 or ntp:CRH09_22090 or msm:MSMEG_3442 or lne:FZC33_18180 or pru:PRU_0284 or cun:Cul210932_2191

6. 1-(2-Carboxyphenylamino)-1-deoxy-D-ribulose-5-phosphate (rxn33706_c), EC 4.1.1.48
   1-(2-carboxyphenylamino)-1-deoxyribulose 5-phosphate + H+ -> Indoleglycerol phosphate + H2O + CO2  (cytosol)
   Genes: nno:NONO_c24490

7. (1S,2R)-1-C-(Indol-3-Yl)Glycerol 3-Phosphate D-Glyceraldehyde-3-Phosphate-Lyase (rxn33281_c), EC 4.1.2.8, 4.2.1.20
   Indoleglycerol phosphate <-> indol + Glyceraldehyde3-phosphate  (cytosol)
   Genes: nno:NONO_c24510 or nno:NONO_c24500

8. L-Serine hydro-lyase (adding indoleglycerol-phosphate) (rxn30979_c), EC 4.2.1.122, 4.2.1.20
   L-Serine + indol -> H2O + L-Tryptophan  (cytosol)
   Genes: nno:NONO_c24510 or nno:NONO_c24500

9. ATP:shikimate 3-phosphotransferase (rxn38710_c), EC 2.7.1.71
   ATP + Shikimate <-> ADP + H+ + 3-phosphoshikimate  (cytosol)
   Genes: nah:F5544_28035

10. 3-Phosphoshikimate 1-Carboxyvinyltransferase (rxn33166_c), EC 2.5.1.19
   3-phosphoshikimate + Phosphoenolpyruvate -> 5-O--1-Carboxyvinyl-3-phosphoshikimate + Phosphate  (cytosol)
   Genes: ntp:CRH09_32460

11. Chorismate Synthase (rxn32460_c), EC 4.2.3.5
   5-O--1-Carboxyvinyl-3-phosphoshikimate -> Phosphate + Chorismate  (cytosol)
   Genes: ntp:CRH09_22565 or brv:CFK39_00005

12. Chorismate Mutase (rxn33299_c), EC 5.4.99.5
   Chorismate -> Prephenate  (cytosol)
   Genes: ntp:CRH09_35630 or noz:DMB37_21295

13. Prephenate Dehydratase (rxn33346_c), EC 4.2.1.51, 4.2.1.91
   Prephenate + H+ -> H2O + CO2 + Phenylpyruvate  (cytosol)
   Genes: ntp:CRH09_00600 or rhz:RHPLAN_60260 or svc:STVA_04140 or kpp:A79E_1121 or ntp:CRH09_22090 or msm:MSMEG_3442 or lne:FZC33_18180 or pru:PRU_0284 or cun:Cul210932_2191

14. Prephenate Dehydrogenase (rxn33078_c), EC 1.3.1.12
   NAD + Prephenate -> NADH + CO2 + p-hydroxyphenylpyruvate  (cytosol)
   Genes: ntp:CRH09_01125

15. ANS (rxn38043_c), EC 4.1.3.27
   L-Glutamine + Chorismate -> Pyruvate + L-Glutamate + H+ + Anthranilate  (cytosol)
   Genes: sen:SACE_5354 or ntp:CRH09_13225

16. ANPRT (rxn38274_c), EC 2.4.2.18
   Anthranilate + PRPP -> N-5-phosphoribosyl-anthranilate + PPi + H+  (cytosol)
   Genes: sat:SYN_02590 or ntp:CRH09_12450 or daa:AKL17_1428

17. Chorismate Pyruvate-Lyase (Amino-Accepting; Anthranilate-Forming) (rxn32242_c), EC 4.1.3.27
   NH3 + Chorismate -> H2O + Pyruvate + H+ + Anthranilate  (cytosol)
   Genes: sen:SACE_5354 or ntp:CRH09_13225

Genes: ptp:RCA23_c30470, msu:MS0133, ntp:CRH09_22585, sacg:FDZ84_20980, nod:FOH10_27885, ace:Acel_0984, ntp:CRH09_12560, salj:SMD11_3255, nbr:O3I_033225, ntp:CRH09_00600, rhz:RHPLAN_60260, svc:STVA_04140, kpp:A79E_1121, ntp:CRH09_22090, msm:MSMEG_3442, lne:FZC33_18180, pru:PRU_0284, cun:Cul210932_2191, ntp:CRH09_35630, noz:DMB37_21295, nno:NONO_c24490, sat:SYN_02590, ntp:CRH09_12450, daa:AKL17_1428, ntp:CRH09_01125, ntp:CRH09_22575, nah:F5544_28035, ntp:CRH09_32460, nno:NONO_c24510, nno:NONO_c24500, ntp:CRH09_22565, brv:CFK39_00005, ntp:CRH09_38620, sen:SACE_5354, ntp:CRH09_13225